One subsystem of S1SBMLmodel (MolecularBioinformatics/NAD-GSMM), a genome-scale metabolic model of Homo sapiens: 9 reactions.

Boundary reactions, unknownCompartment1, enters the system: L-Histidine; L-Isoleucine; L-Leucine; L-Lysine; L-Methionine; L-Phenylalanine; L-Threonine; L-Tryptophan; L-Valine.

Subsystem: Boundary conditions - essential amino acids